Xenobiotics metabolism in Streptococcus salivarius K12
Subsystem of AGORA2 Streptococcus salivarius K12, a genome-scale metabolic model of Streptococcus salivarius K12, version 2.01. It holds 24 reactions and 17 genes.

- Aldophosphamide + proton + Nicotinamide adenine dinucleotide - reduced ⇌ Alcophosphamide + Nicotinamide adenine dinucleotide in the cytosol. alcophosphamide:NAD+ oxidoreductase, encoded by RSSL_RS09655 or RSSL_RS05825.
- Water + Nicotinamide adenine dinucleotide + o-Formylbenzoic acid ⇌ 2 proton + Nicotinamide adenine dinucleotide - reduced + Phthalate in the cytosol. 2-carboxybenzaldehyde dehydrogenase, encoded by RSSL_RS06315 or WP_014633004.1.
- cis-3-Chloro-2-propene-1-ol + Nicotinamide adenine dinucleotide ⇌ cis-3-Chloroallyl aldehyde + proton + Nicotinamide adenine dinucleotide - reduced in the cytosol. cis-3-Chloro-2-propene-1-ol:NAD+ oxidoreductase, encoded by RSSL_RS05825 or RSSL_RS09655.
- Cyclopropylmelamine + Water + proton ⇌ N-Cyclopropylammeline + Ammonium in the cytosol. Cyromazine hydrolase, encoded by RSSL_RS08935.
- N-Cyclopropylammeline + Water + proton ⇌ N-Cyclopropylammelide + Ammonium in the cytosol. N-Cyclopropylammeline Hydrolase, encoded by RSSL_RS08935.
- N-Cyclopropylammelide + Water + proton ⇌ Cyanuric acid + Cyclopropylamine in the cytosol. N-Cyclopropylammelide Hydrolase, encoded by RSSL_RS08935.
- Dichloromethane + Water ⇌ 2 Hydrochloric Acid + formaldehyde in the cytosol. Dichloromethane chloride-lyase (chloride-hydrolysing), encoded by WP_037598302.1 or RSSL_RS07405.
- formaldehyde + Mycothiol + Nicotinamide adenine dinucleotide ⇌ proton + Nicotinamide adenine dinucleotide - reduced + S-Formylmycothiol in the cytosol. formaldehyde:NAD+ oxidoreductase (mycothiol-formylating), encoded by WP_014633004.1 or RSSL_RS06315.
- 5-Deoxy-5-fluorocytidine + Water + proton ⇌ 5-Deoxy-5-fluorouridine + Ammonium in the cytosol. 5-deoxy-5-fluorocytidine aminohydrolase, encoded by RSSL_RS03125.
- N-Formimino-L-aspartate ⇌ Water + Imidazolone acetate in the cytosol. N-Formimino-L-aspartate hydroxylase, encoded by RSSL_RS05415.
- 5-Fluorouracil + proton + 5-Phospho-alpha-D-ribose 1-diphosphate ⇌ 5-Fluorouridine monophosphate + Diphosphate in the cytosol. 5-fluorouridine monophosphate:diphosphate phospho-alpha-D-ribosyl-transferase, encoded by RSSL_RS00160 or WP_002889568.1_A or WP_002889568.1_B or RSSL_RS10385.
- epsilon-Caprolactam + Water ⇌ 6-Aminohexanoate in the cytosol. 2-Hydroxy-cyclohexan-1-one amidohydrolase, encoded by RSSL_RS05415.
- Chloral Hydrate + proton + Nicotinamide adenine dinucleotide - reduced → Trichloroethanol + Water + Nicotinamide adenine dinucleotide in the cytosol. Trichloroethanol:NAD+ Oxidoreductase (EC 1.1.1.1), encoded by RSSL_RS05825 or RSSL_RS09655.
- 2-Hydroxy-4-hydroxymethyl-benzaldehyde + Water + Nicotinamide adenine dinucleotide ⇌ 4-Hydroxymethylsalicylate + 2 proton + Nicotinamide adenine dinucleotide - reduced in the cytosol. 4-Hydroxymethylsalicylaldehyde: NAD+ Oxidoreductase, encoded by WP_014633004.1 or RSSL_RS06315.
- 1-Hydroxy-2-naphthaldehyde + Water + Nicotinamide adenine dinucleotide ⇌ 1-Hydroxy-2-naphthoate + 2 proton + Nicotinamide adenine dinucleotide - reduced in the cytosol. 1-Hydroxy-2-naphthaldehyde: NAD+ Oxidoreductase, encoded by WP_014633004.1 or RSSL_RS06315.
- 4-Hydroxy-5-phenyltetrahydro-1,3-oxazin-2-one + Nicotinamide adenine dinucleotide ⇌ 5-Phenyl-1,3-oxazinane-2,4-dione + proton + Nicotinamide adenine dinucleotide - reduced in the cytosol. 4-hydroxy-5-phenyltetrahydro-1,3-oxazin-2-one:NAD+ oxidoreductase, encoded by RSSL_RS09655 or RSSL_RS05825.
- ATP + Deoxy-5-methylcytidylate ⇌ 5-Methyldeoxycytidine diphosphate + ADP in the cytosol. ATP:5-methyldeoxycytidine-5-phosphate phosphotransferase, encoded by WP_002885551.1.
- Water + 2-Hydroxy-3-methylbenzaldehyde + Nicotinamide adenine dinucleotide ⇌ 3-Methylsalicylate + 2 proton + Nicotinamide adenine dinucleotide - reduced in the cytosol. 3-Methylsalicylaldehyde: NAD+ Oxidoreductase, encoded by WP_014633004.1 or RSSL_RS06315.
- 1-Naphthaldehyde + Water + Nicotinamide adenine dinucleotide ⇌ alpha-Naphthoic acid + 2 proton + Nicotinamide adenine dinucleotide - reduced in the cytosol. 1-Naphthaldehyde: NAD+ Oxidoreductase, encoded by RSSL_RS06315 or WP_014633004.1.
- 2-Naphthaldehyde + Water + Nicotinamide adenine dinucleotide ⇌ beta-Naphthoic acid + 2 proton + Nicotinamide adenine dinucleotide - reduced in the cytosol. 2-Naphthaldehyde: NAD+ Oxidoreductase, encoded by WP_014633004.1 or RSSL_RS06315.
- 2-Phenyl-1,3-propanediol monocarbamate + Nicotinamide adenine dinucleotide ⇌ 3-Carbamoyl-2-phenylpropionaldehyde + proton + Nicotinamide adenine dinucleotide - reduced in the cytosol. 2-phenyl-1,3-propanediol monocarbamate:NAD+ oxidoreductase, encoded by RSSL_RS05825 or RSSL_RS09655.
- Nicotinamide adenine dinucleotide + trans-3-Chloro-2-propene-1-ol ⇌ proton + Nicotinamide adenine dinucleotide - reduced + trans-3-Chloroallyl aldehyde in the cytosol. trans-3-Chloro-2-propene-1-ol:NAD+ oxidoreductase, encoded by RSSL_RS09655 or RSSL_RS05825.
- 6-Thioinosine 5-monophosphate + Water + Nicotinamide adenine dinucleotide ⇌ 6-Thioxanthine 5-monophosphate + proton + Nicotinamide adenine dinucleotide - reduced in the cytosol. 6-thioinosine 5-monophosphate:NAD+ oxidoreductase, encoded by WP_002892194.1.
- ATP + Viomycin ⇌ ADP + proton + O-Phosphoviomycin in the cytosol. ATP:viomycin O-phosphotransferase, encoded by RSSL_RS03240 or WP_002891548.1.

Genes: RSSL_RS09655, RSSL_RS05825, RSSL_RS06315, WP_014633004.1, RSSL_RS08935, WP_037598302.1, RSSL_RS07405, RSSL_RS03125, RSSL_RS05415, RSSL_RS00160, WP_002889568.1_A, WP_002889568.1_B, RSSL_RS10385, WP_002885551.1, WP_002892194.1, RSSL_RS03240, WP_002891548.1